Reactions with no subsystem in an organism or community that the file does not name (part 2 of 2)
Subsystem of Cecum.out.p_ctg.gfa.seq.fa.len.circular.fa.085 (ParkinsonLab/ChickenGIT_modeling), a genome-scale metabolic model of an organism or community that the file does not name. It holds 321 reactions and 12 genes.

reaction | equation | compartment | EC | gene rule | PMID
rxn00762_c0: glycerol:NAD+ 2-oxidoreductase | NAD + Glycerol ⇌ H+ + NADH + Glycerone | cytosol | 1.1.1.6 | - | -
rxn10337_c0: isoheptadecanoyl-cardiolipin synthase | 2 Diisoheptadecanoylphosphatidylglycerol ⇌ Glycerol + Isoheptadecanoylcardiolipin (B. subtilis) | cytosol | - | - | -
rxn10338_c0: anteisoheptadecanoyl-cardiolipin synthase | 2 Dianteisoheptadecanoylphosphatidylglycerol ⇌ Glycerol + Anteisoheptadecanoylcardiolipin (B. subtilis) | cytosol | - | - | -
rxn15079_c0: sn-Glycerol-3-phosphate:D-glucose 6-phosphotransferase | Glycerol-3-phosphate + ALPHA-D-GLUCOSE ⇌ Glycerol + 6-O-phosphonato-alpha-D-glucopyranose | cytosol | 2.7.1.142 | - | -
rxn10220_c0: isoheptadecanoyl-phosphatidate cytidylyltransferase | CTP + 1,2-diisoheptadecanoyl-sn-glycerol 3-phosphate ⇌ PPi + H+ + CDP-1,2-diisoheptadecanoylglycerol | cytosol | 2.7.7.41 | - | -
rxn10259_c0: isoheptadecanoyl-CDPdiacylglycerol:sn-glycerol-3-phosphate 3-phosphatidyltransferase | Glycerol-3-phosphate + CDP-1,2-diisoheptadecanoylglycerol ⇌ CMP + Diisoheptadecanoylphosphatidylglycerophosphate | cytosol | 2.7.8.5 | - | -
rxn10265_c0: isoheptadecanoyl-Phosphatidylglycerophosphate phosphohydrolase | H2O + Diisoheptadecanoylphosphatidylglycerophosphate → Phosphate + H+ + Diisoheptadecanoylphosphatidylglycerol | cytosol | 3.1.3.27 | - | -
rxn10221_c0: anteisoheptadecanoyl-phosphatidate cytidylyltransferase | CTP + 1,2-dianteisoheptadecanoyl-sn-glycerol 3-phosphate ⇌ PPi + H+ + CDP-1,2-dianteisoheptadecanoylglycerol | cytosol | 2.7.7.41 | - | -
rxn10260_c0: anteisoheptadecanoyl-CDPdiacylglycerol:sn-glycerol-3-phosphate 3-phosphatidyltransferase | Glycerol-3-phosphate + CDP-1,2-dianteisoheptadecanoylglycerol ⇌ CMP + Dianteisoheptadecanoylphosphatidylglycerophosphate | cytosol | 2.7.8.5 | - | -
rxn10266_c0: anteisoheptadecanoyl-Phosphatidylglycerophosphate phosphohydrolase | H2O + Dianteisoheptadecanoylphosphatidylglycerophosphate → Phosphate + H+ + Dianteisoheptadecanoylphosphatidylglycerol | cytosol | 3.1.3.27 | - | -
rxn09486_c0: UDP-N-acetylglucosamine pyrophosphorylase | UTP + N-Acetyl-D-glucosamine1-phosphate → PPi + UDP-N-acetyl-D-galactosamine | cytosol | - | - | -
rxn10197_c0: TECA4S | H2O + 30 UDP-glucose + 30 UDP-N-acetyl-D-galactosamine ⇌ 30 H+ + 30 UDP + 30 UMP + tcam | cytosol | - | - | -
rxn00119_c0: ATP:UMP phosphotransferase | H+ + ATP + UMP ⇌ ADP + UDP | cytosol | 2.7.4.22, 2.7.4.14, 2.7.4.5 | - | -
rxn00708_c0: Uridine 5'-monophosphate phosphohydrolase | H2O + UMP → Phosphate + Uridine | cytosol | 3.1.3.5 | - | -
rxn00178_c0: Acetyl-CoA:acetyl-CoA C-acetyltransferase | 2 Acetyl-CoA ⇌ CoA + Acetoacetyl-CoA | cytosol | 2.3.1.9 | - | -
rxn01454_c0: acetyl-CoA:acetoacetyl-CoA C-acetyltransferase (thioester-hydrolysing, carboxymethyl-forming) | H2O + Acetyl-CoA + Acetoacetyl-CoA → H+ + CoA + HMG-CoA | cytosol | 2.3.3.10, 4.1.3.5 | - | -
rxn01500_c0: (R)-Mevalonate:NAD+ oxidoreductase (CoA-acetylating) | 2 H+ + 2 NADH + HMG-CoA → 2 NAD + CoA + Mevalonic acid | cytosol | 1.1.1.88 | - | -
rxn01607_c0: ATP:(R)-mevalonate 5-phosphotransferase | ATP + Mevalonic acid → H+ + ADP + 5-phosphomevalonate | cytosol | 2.7.1.36 | - | -
rxn90109_c0: phosphomevalonate dehydratase | 5-phosphomevalonate → H2O + trans-anhydromevalonate 5-phosphate-c0 | cytosol | - | - | -
rxn13772_c0: anhydromevalonate phosphate decarboxylase | H+ + trans-anhydromevalonate 5-phosphate-c0 → CO2 + Isopentenyl phosphate | cytosol | 4.1.1.33 | - | -
rxn20839_c0: isopentenyl phosphate kinase | H+ + ATP + Isopentenyl phosphate ⇌ ADP + Isopentenyldiphosphate | cytosol | 2.7.4.-, 2.7.4.26 | - | -
rxn00830_c0: Isopentenyl-diphosphate delta3-delta2-isomerase | Isopentenyldiphosphate ⇌ DMAPP | cytosol | 5.3.3.2 | - | -
rxn01213_c0: Dimethylallyl-diphosphate:isopentenyl-diphosphate | Isopentenyldiphosphate + DMAPP ⇌ PPi + H+ + Geranyldiphosphate | cytosol | 2.5.1.1 | - | -
rxn01466_c0: Geranyl-diphosphate:isopentenyl-diphosphate geranyltrans-transferase | Isopentenyldiphosphate + Geranyldiphosphate → PPi + H+ + Farnesyldiphosphate | cytosol | 2.5.1.10 | - | -
rxn10785_c0: (2E,6E)-farnesyl-diphosphate:isopentenyl-diphosphate farnesyltranstransferase (adding 7 isopentenyl units) | 7 Isopentenyldiphosphate + Farnesyldiphosphate → 7 PPi + 7 H+ + all trans Decaprenyl diphosphate | cytosol | 2.5.1.91 | - | -
rxn00237_c0: ATP:GDP phosphotransferase | ATP + GDP ⇌ ADP + GTP | cytosol | 2.7.4.6 | - | -
rxn00297_c0: UDP-N-acetyl-D-glucosamine 2-epimerase | UDP-N-acetylglucosamine ⇌ UDP-N-acetyl-D-mannosamine | cytosol | 5.1.3.14 | - | -
rxn03852_c0: UDP-N-acetyl-D-mannosamine:N-acetyl-beta-D-glucosaminyldiphosphoundecaprenol beta-1,4-N-acetylmannosaminyltransferase | Undecaprenyl diphospho N-acetyl-glucosamine + UDP-N-acetyl-D-mannosamine ⇌ UDP + N-Acetyl-beta-D-mannosaminyl-1,4-N-acetyl-D- glucosaminyldiphosphoundecaprenol | cytosol | 2.4.1.187 | - | -
rxn00299_c0: GTP 7,8-8,9-dihydrolase | H2O + GTP → 2 H+ + Formate + 7,8-Dihydroneopterin 3'-triphosphate | cytosol | 3.5.4.16 | - | -
rxn03173_c0: Dihydroneopterin triphosphate pyrophosphatase | H2O + 7,8-Dihydroneopterin 3'-triphosphate → PPi + H+ + Dihydroneopterin phosphate | cytosol | 3.6.1.-, 3.6.1.67 | - | -
rxn03168_c0: Dihydroneopterin monophosphate dephosphorylase | Phosphate + Dihydroneopterin ⇌ H2O + Dihydroneopterin phosphate | cytosol | 3.6.1.- | - | -
rxn00324_c0: Glycolate:NADP+ oxidoreductase | NADP + Glycolate ⇌ H+ + NADPH + Glyoxalate | cytosol | 1.1.1.26, 1.1.1.79 | - | -
rxn00364_c0: ATP:CMP phosphotransferase | H+ + ATP + CMP → ADP + CDP | cytosol | 2.7.4.14, 2.7.4.25 | - | -
rxn00613_c0: sn-glycerol-3-phosphate:NADP+ 1-oxidoreductase | H+ + NADPH + Glyceraldehyde3-phosphate → NADP + Glycerol-3-phosphate | cytosol | 1.1.1.177 | - | -
rxn10204_c0: acyl-CoA:sn-glycerol-3-phosphate 1-O-acyltransferase | Glycerol-3-phosphate + strcoa → CoA + 1-octadecanoyl-sn-glycerol 3-phosphate | cytosol | 2.3.1.15 | - | -
rxn10213_c0: stearoyl-1-acylglycerol-3-phosphate O-acyltransferase | H+ + strcoa + 1-octadecanoyl-sn-glycerol 3-phosphate → CoA + 1,2-dioctadecanoyl-sn-glycerol 3-phosphate | cytosol | 2.3.1.51 | - | -
rxn09067_c0: Phosphatidate phosphatase (n-C18:0) | H2O + 1,2-dioctadecanoyl-sn-glycerol 3-phosphate → Phosphate + H+ + 1,2-Diacyl-sn-glycerol dioctadecanoyl | cytosol | 3.1.3.4 | - | -
rxn10282_c0: stearoyl-UDP-glucosyltransferase (monoglucosyl) | UDP-glucose + 1,2-Diacyl-sn-glycerol dioctadecanoyl ⇌ UDP + Monoglucosyl-1,2 distearoylglycerol | cytosol | - | - | -
rxn10273_c0: stearoyl-UDP-glucosyltransferase (diglucosyl) | UDP-glucose + Monoglucosyl-1,2 distearoylglycerol ⇌ UDP + Diglucosyl-1,2 distearoylglycerol | cytosol | - | - | -
rxn10205_c0: isoheptadecanoyl-glycerol-3-phosphate O-acyltransferase | Glycerol-3-phosphate + fa11coa → CoA + 1-isoheptadecanoyl-sn-glycerol 3-phosphate | cytosol | 2.3.1.15 | - | -
rxn10214_c0: isoheptadecanoyl-1-acylglycerol-3-phosphate O-acyltransferase | fa11coa + 1-isoheptadecanoyl-sn-glycerol 3-phosphate → H+ + CoA + 1,2-diisoheptadecanoyl-sn-glycerol 3-phosphate | cytosol | 2.3.1.51 | - | -
rxn10238_c0: isoheptadecanoyl-phosphatidic acid phosphatase | H2O + 1,2-diisoheptadecanoyl-sn-glycerol 3-phosphate → Phosphate + H+ + 1,2-Diisoheptadecanoyl-sn-glycerol | cytosol | 3.1.3.4 | - | -
rxn10283_c0: isoheptadecanoyl-UDP-glucosyltransferase (monoglucosyl) | UDP-glucose + 1,2-Diisoheptadecanoyl-sn-glycerol ⇌ UDP + Monoglucosyl-1,2 diisoheptadecanoylglycerol | cytosol | - | - | -
rxn10274_c0: isoheptadecanoyl-UDP-glucosyltransferase (diglucosyl) | UDP-glucose + Monoglucosyl-1,2 diisoheptadecanoylglycerol ⇌ UDP + Diglucosyl-1,2 diisoheptadecanoylglycerol | cytosol | - | - | -
rxn10206_c0: anteisoheptadecanoyl-glycerol-3-phosphate O-acyltransferase | Glycerol-3-phosphate + fa12coa → CoA + 1-anteisoheptadecanoyl-sn-glycerol 3-phosphate | cytosol | 2.3.1.15 | - | -
rxn10215_c0: anteisoheptadecanoyl-1-acylglycerol-3-phosphate O-acyltransferase | fa12coa + 1-anteisoheptadecanoyl-sn-glycerol 3-phosphate → H+ + CoA + 1,2-dianteisoheptadecanoyl-sn-glycerol 3-phosphate | cytosol | 2.3.1.51 | - | -
rxn10239_c0: anteisoheptadecanoyl-phosphatidic acid phosphatase | H2O + 1,2-dianteisoheptadecanoyl-sn-glycerol 3-phosphate → Phosphate + H+ + 1,2-Dianteisoheptadecanoyl-sn-glycerol | cytosol | 3.1.3.4 | - | -
rxn10284_c0: anteisoheptadecanoyl-UDP-glucosyltransferase (monoglucosyl) | UDP-glucose + 1,2-Dianteisoheptadecanoyl-sn-glycerol ⇌ UDP + Monoglucosyl-1,2 dianteisoheptadecanoylglycerol | cytosol | - | - | -
rxn10275_c0: anteisoheptadecanoyl-UDP-glucosyltransferase (diglucosyl) | UDP-glucose + Monoglucosyl-1,2 dianteisoheptadecanoylglycerol ⇌ UDP + Diglucosyl-1,2 dianteisoheptadecanoylglycerol | cytosol | - | - | -
rxn00834_c0: IMP:NAD+ oxidoreductase | H2O + NAD + IMP ⇌ H+ + NADH + XMP | cytosol | 1.1.1.205 | - | -
rxn00916_c0: Xanthosine-5'-phosphate:ammonia ligase (AMP-forming) | ATP + NH3 + XMP → PPi + 3 H+ + AMP + GMP | cytosol | 6.3.5.2, 6.3.4.1 | - | -
rxn00839_c0: ATP:dADP phosphotransferase | ATP + dADP ⇌ ADP + dATP | cytosol | 2.7.4.6 | - | -
rxn00899_c0: 3-methyl-2-oxobutanoate:NAD+ oxidoreductase (CoA-mehtylpropanoylating) | NAD + CoA + 3-Methyl-2-oxobutanoate → CO2 + NADH + Isobutyryl-CoA | cytosol | 1.2.1.25 | - | -
rxn00877_c0: 2-Methylpropanoyl-CoA CoA-carbonylmutase | Isobutyryl-CoA ⇌ Butyryl-CoA | cytosol | 5.4.99.13 | - | -
rxn10074_c0: fatty acid oxidation (Butanoyl-CoA ) | H2O + NAD + FAD + Butyryl-CoA → NADH + FADH2 + Acetoacetyl-CoA | cytosol | - | - | -
rxn00906_c0: 5,10-methylenetetrahydrofolate:NAD+ oxidoreductase | NAD + 5-10-Methylenetetrahydrofolate ⇌ NADH + 5-10-Methenyltetrahydrofolate | cytosol | 1.5.1.15 | - | -
rxn01211_c0: 5,10-Methenyltetrahydrofolate 5-hydrolase(decyclizing) | H2O + 5-10-Methenyltetrahydrofolate ⇌ H+ + 10-Formyltetrahydrofolate | cytosol | 3.5.4.9 | - | -
rxn01020_c0: Carbamoyl-phosphate:putrescine carbamoyltransferase | Carbamoylphosphate + Putrescine ⇌ Phosphate + H+ + N-Carbamoylputrescine | cytosol | 2.1.3.6 | - | -
rxn01345_c0: Sedoheptulose 1,7-bisphosphate 1-phosphohydrolase | H2O + Sedoheptulose 1,7-bisphosphate → Phosphate + Sedoheptulose7-phosphate | cytosol | 3.1.3.11, 3.1.3.37 | - | -
rxn01359_c0: (S)-dihydroorotate:NADP+ oxidoreductase | NADP + S-Dihydroorotate ⇌ H+ + NADPH + Orotate | cytosol | 1.3.1.15 | - | -
rxn01362_c0: Orotidine-5'-phosphate:diphosphate phospho-alpha-D-ribosyl-transferase | PRPP + Orotate → PPi + H+ + Orotidylic acid | cytosol | 2.4.2.10 | - | -
rxn00710_c0: orotidine-5'-phosphate carboxy-lyase (UMP-forming) | H+ + Orotidylic acid → CO2 + UMP | cytosol | 4.1.1.23 | - | -
rxn01513_c0: ATP:dTMP phosphotransferase | H+ + ATP + dTMP ⇌ ADP + dTDP | cytosol | 2.7.4.13, 2.7.4.12 | - | -
rxn01512_c0: ATP:dTDP phosphotransferase | ATP + dTDP ⇌ ADP + TTP | cytosol | 2.7.4.6 | - | -
rxn01518_c0: ATP:deoxyuridine 5'-phosphotransferase | ATP + Deoxyuridine → H+ + ADP + dUMP | cytosol | 2.7.1.145, 2.7.1.21, 2.7.1.75 | - | -
rxn01629_c0: (S)-4-Amino-5-oxopentanoate 4,5-aminomutase | 5-Aminolevulinate ⇌ L-Glutamate1-semialdehyde | cytosol | 5.4.3.8 | - | -
rxn01986_c0: 2-Deoxy-D-ribose 1-phosphate 1,5-phosphomutase | deoxyribose-1-phosphate ⇌ deoxyribose-5-phosphate | cytosol | 5.4.2.7 | - | -
rxn02504_c0: 2-amino-4-hydroxy-6-(D-erythro-1,2,3-trihydroxypropyl)-7,8-dihydropteridine glycolaldehyde-lyase | Dihydroneopterin → Glycolaldehyde + 6-hydroxymethyl dihydropterin | cytosol | 4.1.2.25 | - | -
rxn03619_c0: dihydrophloroglucinol:NADP+ oxidoreductase | NADP + Dihydrophloroglucinol ⇌ H+ + NADPH + Phloroglucinol | cytosol | 1.3.1.57 | - | -
rxn03638_c0: Acetyl-CoA:D-glucosamine-1-phosphate N-acetyltransferase | Acetyl-CoA + D-Glucosamine1-phosphate → H+ + CoA + N-Acetyl-D-glucosamine1-phosphate | cytosol | 2.3.1.157 | - | -
rxn05224_c0: Riboflavin permease | Riboflavin [extracellular space] ⇌ Riboflavin [cytosol] | several | - | - | -
rxn15052_c0: D-Glucose-1-phosphate:riboflavin 5'-phosphotransferase | Glucose-1-phosphate + Riboflavin ⇌ FMN + ALPHA-D-GLUCOSE | cytosol | 2.7.1.42 | - | -
rxn00122_c0: ATP:FMN adenylyltransferase | ATP + FMN ⇌ PPi + FAD | cytosol | 2.7.7.2 | - | -
rxn05243_c0: Branched chain amino acid:H+ symporter (Leucine) | H+ [extracellular space] + L-Leucine [extracellular space] ⇌ H+ [cytosol] + L-Leucine [cytosol] | several | - | - | -
rxn00804_c0: L-leucine:NAD+ oxidoreductase(deaminating) | H2O + NAD + L-Leucine ⇌ H+ + NH3 + NADH + 4MOP | cytosol | 1.4.1.9 | - | -
rxn01207_c0: 4-methyl-2-oxopentanoate:NAD+ oxidoreductase (CoA-mehtylpropanoylating) | NAD + CoA + 4MOP → CO2 + NADH + Isovaleryl-CoA | cytosol | 1.2.1.25 | - | -
rxn05275_c0: b-ketoacyl synthetase (Iso-C17:0) | 17 H+ + 12 NADPH + 6 Malonyl-CoA + Isovaleryl-CoA → 5 H2O + 6 CO2 + 7 CoA + 12 NADP + fa11 | cytosol | - | - | -
rxn05252_c0: FACOAL170(ISO) | ATP + CoA + fa11 → PPi + AMP + fa11coa | cytosol | 6.2.1.3 | - | -
rxn05244_c0: Branched chain amino acid:H+ symporter (Isoleucine) | H+ [extracellular space] + L-Isoleucine [extracellular space] ⇌ H+ [cytosol] + L-Isoleucine [cytosol] | several | - | - | -
rxn01573_c0: L-Isoleucine:NAD+ oxidoreductase(deaminating) | H2O + NAD + L-Isoleucine ⇌ H+ + NH3 + NADH + 3MOP | cytosol | 1.4.1.9 | - | -
rxn02269_c0: (S)-3-methyl-2-oxopentanoate:NAD+ 2-oxidoreductase (CoA-methylbutanoylating) | NAD + CoA + 3MOP → CO2 + NADH + 2-Methylbutyryl-CoA | cytosol | 1.2.1.25 | - | -
rxn05276_c0: b-ketoacyl synthetase (Anteiso-C17:0) | 17 H+ + 12 NADPH + 6 Malonyl-CoA + 2-Methylbutyryl-CoA → 5 H2O + 6 CO2 + 7 CoA + 12 NADP + fa12 | cytosol | - | - | -
rxn05251_c0: FACOAL170(anteiso) | ATP + CoA + fa12 → PPi + AMP + fa12coa | cytosol | 6.2.1.3 | - | -
rxn05291_c0: b-ketoacyl synthetase (palmitate, n-C16:0) | 20 H+ + Acetyl-CoA + 14 NADPH + 7 Malonyl-CoA → 6 H2O + 7 CO2 + 8 CoA + 14 NADP + Palmitate | cytosol | - | - | -
rxn01247_c0: Palmitaldehyde:NAD+ oxidoreductase | H2O + NAD + Hexadecanal ⇌ 2 H+ + NADH + Palmitate | cytosol | 1.2.1.48 | - | -
rxn05301_c0: TYRt6 | H+ [extracellular space] + L-Tyrosine [extracellular space] ⇌ H+ [cytosol] + L-Tyrosine [cytosol] | several | 2.A.3.1.- | - | -
rxn05306_c0: PHEt6 | H+ [extracellular space] + L-Phenylalanine [extracellular space] ⇌ H+ [cytosol] + L-Phenylalanine [cytosol] | several | 2.A.3.1.- | - | -
rxn05308_c0: Pantothenate reversible transport via proton symport | H+ [extracellular space] + PAN [extracellular space] ⇌ H+ [cytosol] + PAN [cytosol] | several | - | - | -
rxn12510_c0: ATP:pantothenate 4'-phosphotransferase | ATP + PAN → H+ + ADP + 4-phosphopantothenate | cytosol | 2.7.1.33 | - | -
rxn12512_c0: (R)-4'-Phosphopantothenate:L-cysteine ligase | ATP + L-Cysteine + 4-phosphopantothenate → PPi + 2 H+ + AMP + (R)-4'-Phosphopantothenoyl-L-cysteine | cytosol | 6.3.2.5, 6.3.2.51 | - | -
rxn02341_c0: N-[(R)-4'-Phosphopantothenoyl]-L-cysteine carboxy-lyase | H+ + (R)-4'-Phosphopantothenoyl-L-cysteine → CO2 + Phosphopantetheine | cytosol | 4.1.1.36 | - | -
rxn02175_c0: ATP:pantetheine-4'-phosphate adenylyltransferase | ATP + Phosphopantetheine ⇌ PPi + Dephospho-CoA | cytosol | 2.7.7.3 | - | -
rxn00100_c0: ATP:dephospho-CoA 3'-phosphotransferase | ATP + Dephospho-CoA → H+ + ADP + CoA | cytosol | 2.7.1.24 | - | -
rxn05341_c0: (3R)-3-Hydroxyoctanoyl-[acyl-carrier-protein]:NADP+ oxidoreductase | NADP + (R)-3-Hydroxyoctanoyl-[acyl-carrier protein] ⇌ H+ + NADPH + 3-oxooctanoyl-acp | cytosol | 1.1.1.100 | - | -
rxn05352_c0: Octanoyl-[acyl-carrier protein]:malonyl-CoA C-acyltransferase(decarboxylating, oxoacyl- and enoyl-reducing and thioester-hydrolysing) | H+ + NADPH + (2E)-Octenoyl-[acp] → NADP + Octanoyl-ACP | cytosol | 1.3.1.10, 1.3.1.104, 1.3.1.39 | - | -
rxn05357_c0: Hexanoyl-[acyl-carrier protein]:oxoacyl- and enoyl-reducing and thioester-hydrolysing) | H+ + NADPH + (2E)-Hexenoyl-[acp] → NADP + Hexanoyl-ACP | cytosol | 1.3.1.10, 1.3.1.104, 1.3.1.39 | - | -
rxn05519_c0: chorismate transport in/out via proton symport | H+ [extracellular space] + Chorismate [extracellular space] ⇌ H+ [cytosol] + Chorismate [cytosol] | several | - | - | -
rxn05618_c0: manganese transport in via proton antiport | 2 H+ [cytosol] + Mn2+ [extracellular space] ⇌ Mn2+ [cytosol] + 2 H+ [extracellular space] | several | 2.A.55.-.- | - | -
rxn05663_c0: L-tryptophan transport in via proton symport | H+ [extracellular space] + L-Tryptophan [extracellular space] ⇌ H+ [cytosol] + L-Tryptophan [cytosol] | several | 2.A.3.1.- | - | -
rxn00473_c0: L-tryptophan indole-lyase (deaminating; pyruvate-forming) | H2O + L-Tryptophan → NH3 + Pyruvate + indol | cytosol | 4.1.99.1 | - | -
rxn08751_c0: Indole transport via diffusion (extracellular to periplasm) | indol [cytosol] ⇌ indol [extracellular space] | several | - | - | -
rxn05942_c0: 5-methyltetrahydrofolate:ferredoxin oxidoreductase | 2 H+ + 5-10-Methylenetetrahydrofolate + 2 Reducedferredoxin → 2 Oxidizedferredoxin + 5-Methyltetrahydrofolate | cytosol | 1.5.7.1 | - | -
rxn90057_c0: ferredoxin hydrogenase (chemiosmosis) | 4 H+ [cytosol] + 2 Reducedferredoxin [cytosol] ⇌ 2 H+ [extracellular space] + 2 Oxidizedferredoxin [cytosol] + H2 [cytosol] | several | 1.12.7.2 | - | -
rxn08691_c0: hydrogen transport via diffusion (extracellular to periplasm) | H2 [cytosol] ⇌ H2 [extracellular space] | several | - | - | -
rxn06591_c0: L-glutamate-semialdehyde: NADP+ oxidoreductase(L-glutamyl-tRNA(Glu)-forming) | H+ + NADPH + L-Glutamyl-tRNA-Glu → NADP + tRNA-Glu + L-Glutamate1-semialdehyde | cytosol | 1.2.1.70 | - | -
rxn08173_c0: F(1)-ATPase | Phosphate [cytosol] + ADP [cytosol] + 4 H+ [extracellular space] → H2O [cytosol] + 3 H+ [cytosol] + ATP [cytosol] | several | 7.1.2.2, 3.6.3.14 | - | -
rxn08233_c0: Chloride/proton antiport | H+ [cytosol] + 2 Cl- [extracellular space] ⇌ H+ [extracellular space] + 2 Cl- [cytosol] | several | - | - | -
rxn09427_c0: fatty-acyl-CoA synthase (n-C18:0CoA) | 3 H+ + 2 NADPH + Malonyl-CoA + Palmitoyl-CoA → H2O + CO2 + CoA + 2 NADP + strcoa | cytosol | - | - | -
rxn09657_c0: Thiamine transporter | H+ [extracellular space] + Thiamin [extracellular space] ⇌ H+ [cytosol] + Thiamin [cytosol] | several | - | - | -
rxn00440_c0: ATP:thiamine diphosphotransferase | ATP + Thiamin → H+ + AMP + TPP | cytosol | 2.7.6.2 | - | -
rxn10191_c0: D-alanine-poly(phosphoribitol) ligase | 45 ATP + 45 D-Alanine + Prenol-45n teichoic acid → 45 PPi + 90 H+ + 45 AMP + Prenol-45n teichoic acid-alanine substituted | cytosol | 6.1.1.13 | - | -
rxn10193_c0: Poly(glycerol-phosphate) alpha-glucosyltransferase | 45 UDP-glucose + Prenol-45n teichoic acid ⇌ 45 UDP + Prenol-45n teichoic acid-glucose substituted | cytosol | 2.4.1.52 | - | -
rxn10300_c0: stearoyl-lipoteichoic acid synthesis (n=24), linked, glucose substituted | 24 UDP-glucose + Stearoyllipoteichoic acid (n=24), linked, unsubstituted ⇌ 24 UDP + Stearoyllipoteichoic acid (n=24), linked, glucose substituted | cytosol | 2.4.1.52 | - | -
rxn10301_c0: isoheptadecanoyl-lipoteichoic acid synthesis (n=24), linked, glucose substituted | 24 UDP-glucose + Isoheptadecanoyllipoteichoic acid (n=24), linked, unsubstituted ⇌ 24 UDP + Isoheptadecanoyllipoteichoic acid (n=24), linked, glucose substituted | cytosol | 2.4.1.52 | - | -
rxn10302_c0: anteisoheptadecanoyl-lipoteichoic acid synthesis (n=24), linked, glucose substituted | 24 UDP-glucose + Anteisoheptadecanoyllipoteichoic acid (n=24), linked, unsubstituted ⇌ 24 UDP + Anteisoheptadecanoyllipoteichoic acid (n=24), linked, glucose substituted | cytosol | 2.4.1.52 | - | -
rxn10309_c0: stearoyl-lipoteichoic acid synthesis (n=24), linked, N-acetylglucosamine substituted | 24 UDP-N-acetylglucosamine + Stearoyllipoteichoic acid (n=24), linked, unsubstituted ⇌ 24 UDP + Stearoyllipoteichoic acid (n=24), linked, N-acetyl-D-glucosamine | cytosol | 2.7.8.- | - | -
rxn10310_c0: isoheptadecanoyl-lipoteichoic acid synthesis (n=24), linked, N-acetylglucosamine substituted | 24 UDP-N-acetylglucosamine + Isoheptadecanoyllipoteichoic acid (n=24), linked, unsubstituted ⇌ 24 UDP + Isoheptadecanoyllipoteichoic acid (n=24), linked, N-acetyl-D-glucosamine | cytosol | 2.7.8.- | - | -
rxn10311_c0: anteisoheptadecanoyl-lipoteichoic acid synthesis (n=24), linked, N-acetylglucosamine substituted | 24 UDP-N-acetylglucosamine + Anteisoheptadecanoyllipoteichoic acid (n=24), linked, unsubstituted ⇌ 24 UDP + Anteisoheptadecanoyllipoteichoic acid (n=24), linked, N-acetyl-D-glucosamine | cytosol | 2.7.8.- | - | -
rxn10318_c0: stearoyl-lipoteichoic acid synthesis (n=24), unlinked, D-alanine substituted | 24 ATP + 24 D-Alanine + Stearoyllipoteichoic acid (n=24), linked, unsubstituted → 24 PPi + 48 H+ + 24 AMP + Stearoyllipoteichoic acid (n=24), linked, D-alanine substituted | cytosol | - | - | -
rxn10319_c0: isoheptadecanoyl-lipoteichoic acid synthesis (n=24), unlinked, D-alanine substituted | 24 ATP + 24 D-Alanine + Isoheptadecanoyllipoteichoic acid (n=24), linked, unsubstituted → 24 PPi + 48 H+ + 24 AMP + Isoheptadecanoyllipoteichoic acid (n=24), linked, D-alanine substituted | cytosol | - | - | -
rxn10320_c0: anteisoheptadecanoyl-lipoteichoic acid synthesis (n=24), unlinked, D-alanine substituted | 24 ATP + 24 D-Alanine + Anteisoheptadecanoyllipoteichoic acid (n=24), linked, unsubstituted → 24 PPi + 48 H+ + 24 AMP + Anteisoheptadecanoyllipoteichoic acid (n=24), linked, D-alanine substituted | cytosol | - | - | -
rxn12352_c0: fatty acyl-coa reductase (c16:0) | H+ + NADPH + Palmitoyl-CoA ⇌ CoA + NADP + Hexadecanal | cytosol | - | - | -
rxn12811_c0: sulfate transport via sodium symport | 2 Na+ [extracellular space] + Sulfate [extracellular space] ⇌ 2 Na+ [cytosol] + Sulfate [cytosol] | several | - | - | -
rxn15108_c0: ATP:D-ribose-5-phosphate diphosphotransferase | ATP + alpha-D-Ribose 5-phosphate → H+ + AMP + PRPP | cytosol | 2.7.6.1 | - | -
rxn15112_c0: Ribose-5-phosphate:ammonia ligase (ADP-forming) | ATP + NH3 + alpha-D-Ribose 5-phosphate → Phosphate + H+ + ADP + 5-Phosphoribosylamine | cytosol | 6.3.4.7 | - | -
rxn15114_c0: D-ribose-5-phosphate aldose-ketose-isomerase | alpha-D-Ribose 5-phosphate ⇌ D-Ribulose5-phosphate | cytosol | 5.3.1.6 | - | -
rxn01116_c0: D-Ribulose-5-phosphate 3-epimerase | D-Ribulose5-phosphate ⇌ D-Xylulose5-phosphate | cytosol | 5.1.3.1 | - | -
rxn15947_c0: carboxyspermidine:NADP+ oxidoreductase | H+ + NADPH + Putrescine + L-Aspartate4-semialdehyde ⇌ H2O + NADP + (2S)-2-amino-5-[(3-aminopropyl)amino]pentanoate | cytosol | 1.5.1.-, 1.5.1.43 | - | -
rxn15949_c0: carboxyspermidine carboxy-lyase (spermidine-forming) | H+ + (2S)-2-amino-5-[(3-aminopropyl)amino]pentanoate → CO2 + Spermidine | cytosol | 4.1.1.-, 4.1.1.96 | - | -
rxn33589_c0: Fructose-bisphosphatase | H2O + 1,6-di-O-phosphonato-beta-D-fructofuranose → Phosphate + D-fructose-6-phosphate | cytosol | 3.1.3.11 | - | -
rxn13753_c0: NADH-Ubiquinone Oxidoreductase (Na+ translocating) | H+ [cytosol] + NADH [cytosol] + 2 Na+ [cytosol] + Ubiquinone-8 [cytosol] → NAD [cytosol] + 2 Na+ [extracellular space] + Ubiquinol-8 [cytosol] | several | - | - | -
rxn00088_c0: NADP+ 2'-phosphohydrolase | H2O + NADP → Phosphate + NAD | cytosol | 3.1.3.2 | - | -
rxn00105_c0: ATP:nicotinamide-nucleotide adenylyltransferase | ATP + Nicotinamide ribonucleotide ⇌ PPi + NAD | cytosol | 2.7.7.1 | - | -
rxn01353_c0: ATP:dGDP phosphotransferase | ATP + dGDP ⇌ ADP + dGTP | cytosol | 2.7.4.6 | - | -
rxn05207_c0: Na+/malate symporter | 2 Na+ [extracellular space] + L-Malate [extracellular space] ⇌ 2 Na+ [cytosol] + L-Malate [cytosol] | several | - | - | -
rxn00161_c0: (S)-Malate:NADP+ oxidoreductase(oxaloacetate-decarboxylating) | NADP + L-Malate → CO2 + Pyruvate + NADPH | cytosol | 1.1.1.40 | - | -
rxn05150_c0: zinc transport via ABC system | H2O [cytosol] + ATP [cytosol] + Zn2+ [extracellular space] → Phosphate [cytosol] + H+ [cytosol] + ADP [cytosol] + Zn2+ [cytosol] | several | 3.A.1.15.-, 7.2.2.s | Cecum_out_p_ctg_gfa_seq_fa_len_circular__1001255_999459 or Cecum_out_p_ctg_gfa_seq_fa_len_circular__834604_832403 or Cecum_out_p_ctg_gfa_seq_fa_len_circular__957126_955306 | -
rxn09388_c0: Zn2+-exporting ATPase | H2O [cytosol] + ATP [cytosol] + Zn2+ [cytosol] → Phosphate [cytosol] + H+ [cytosol] + ADP [cytosol] + Zn2+ [extracellular space] | several | 3.6.3.5, 7.2.2.j | Cecum_out_p_ctg_gfa_seq_fa_len_circular__1001255_999459 or Cecum_out_p_ctg_gfa_seq_fa_len_circular__834604_832403 or Cecum_out_p_ctg_gfa_seq_fa_len_circular__957126_955306 | -
rxn09389_c0: zinc (Zn+2) transport out via proton antiport (periplasm) | Zn2+ [cytosol] + 2 H+ [extracellular space] ⇌ 2 H+ [cytosol] + Zn2+ [extracellular space] | several | - | - | -
rxn05154_c0: ATP phosphohydrolase (polar-amino-acid-importing) | H2O [cytosol] + ATP [cytosol] + L-Arginine [extracellular space] → Phosphate [cytosol] + H+ [cytosol] + ADP [cytosol] + L-Arginine [cytosol] | several | 3.6.3.21, 3.A.1.3.- | Cecum_out_p_ctg_gfa_seq_fa_len_circular__749508_748804 | -
rxn05303_c0: Arginine symporter | L-Arginine [extracellular space] + H+ [extracellular space] ⇌ H+ [cytosol] + L-Arginine [cytosol] | several | - | Cecum_out_p_ctg_gfa_seq_fa_len_circular__745477_744233 | -
rxn08154_c0: L-arginine transport out via proton antiport (cytoplasm to periplasm) | L-Arginine [cytosol] + H+ [extracellular space] → H+ [cytosol] + L-Arginine [extracellular space] | several | - | Cecum_out_p_ctg_gfa_seq_fa_len_circular__745477_744233 | -
rxn00405_c0: L-arginine carboxy-lyase (agmatine-forming) | H+ + L-Arginine → CO2 + Agmatine | cytosol | 4.1.1.19 | - | -
rxn01029_c0: Agmatine iminohydrolase | H2O + Agmatine → NH3 + N-Carbamoylputrescine | cytosol | 3.5.3.12 | - | -
rxn05156_c0: ornithine transport via ABC system | H2O [cytosol] + ATP [cytosol] + Ornithine [extracellular space] → Phosphate [cytosol] + H+ [cytosol] + ADP [cytosol] + Ornithine [cytosol] | several | 3.6.3.21 | Cecum_out_p_ctg_gfa_seq_fa_len_circular__749508_748804 | -
rxn05628_c0: Arginine permease | Ornithine [extracellular space] + H+ [extracellular space] ⇌ H+ [cytosol] + Ornithine [cytosol] | several | - | - | -
rxn09731_c0: ornithine mitochondrial transport via proton antiport | Ornithine [cytosol] + H+ [extracellular space] → H+ [cytosol] + Ornithine [extracellular space] | several | - | - | -
rxn05166_c0: Cobalt-ABC transport | H2O [cytosol] + ATP [cytosol] + Co2+ [extracellular space] → Phosphate [cytosol] + H+ [cytosol] + ADP [cytosol] + Co2+ [cytosol] | several | - | Cecum_out_p_ctg_gfa_seq_fa_len_circular__271258_272793 or Cecum_out_p_ctg_gfa_seq_fa_len_circular__957126_955306 | -
rxn08239_c0: Cobalt (Co+2) ABC transporter (periplasm) | H2O [cytosol] + ATP [cytosol] + Co2+ [cytosol] → Phosphate [cytosol] + H+ [cytosol] + ADP [cytosol] + Co2+ [extracellular space] | several | - | Cecum_out_p_ctg_gfa_seq_fa_len_circular__271258_272793 or Cecum_out_p_ctg_gfa_seq_fa_len_circular__957126_955306 | -
rxn08240_c0: cobalt (Co+2) transport out via proton antiport (periplasm) | Co2+ [cytosol] + 2 H+ [extracellular space] ⇌ 2 H+ [cytosol] + Co2+ [extracellular space] | several | - | - | -
rxn05174_c0: nickel transport via ABC system | H2O [cytosol] + ATP [cytosol] + Ni2+ [extracellular space] → Phosphate [cytosol] + H+ [cytosol] + ADP [cytosol] + Ni2+ [cytosol] | several | 3.6.3.24, 7.2.2.i | Cecum_out_p_ctg_gfa_seq_fa_len_circular__1107530_1110124 or Cecum_out_p_ctg_gfa_seq_fa_len_circular__271258_272793 or Cecum_out_p_ctg_gfa_seq_fa_len_circular__957126_955306 | -
rxn08989_c0: Nickle (Ni+2) ABC transporter (periplasm) | H2O [cytosol] + ATP [cytosol] + Ni2+ [cytosol] → Phosphate [cytosol] + H+ [cytosol] + ADP [cytosol] + Ni2+ [extracellular space] | several | - | Cecum_out_p_ctg_gfa_seq_fa_len_circular__1107530_1110124 or Cecum_out_p_ctg_gfa_seq_fa_len_circular__271258_272793 or Cecum_out_p_ctg_gfa_seq_fa_len_circular__957126_955306 | -
rxn05237_c0: ATP phosphohydrolase (polar-amino-acid-importing) | H2O [cytosol] + ATP [cytosol] + L-Cysteine [extracellular space] → Phosphate [cytosol] + H+ [cytosol] + ADP [cytosol] + L-Cysteine [cytosol] | several | 3.6.3.21 | Cecum_out_p_ctg_gfa_seq_fa_len_circular__749508_748804 | -
rxn08280_c0: L-cysteine export via ABC system (cytoplasm to periplasm) | H2O [cytosol] + ATP [cytosol] + L-Cysteine [cytosol] → Phosphate [cytosol] + H+ [cytosol] + ADP [cytosol] + L-Cysteine [extracellular space] | several | - | Cecum_out_p_ctg_gfa_seq_fa_len_circular__749508_748804 | -
rxn09690_c0: L-cysteine reversible transport via proton symport | L-Cysteine [extracellular space] + H+ [extracellular space] ⇌ H+ [cytosol] + L-Cysteine [cytosol] | several | - | - | -
rxn00566_c0: L-Cysteine hydrogen-sulfide-lyase (deaminating; pyruvate-forming) | H2O + L-Cysteine → H+ + NH3 + Pyruvate + H2S | cytosol | 4.4.1.1, 4.4.1.28 | - | -
rxn05513_c0: calcium efflux  via ABC system | H2O [cytosol] + ATP [cytosol] + Ca2+ [cytosol] → Phosphate [cytosol] + H+ [cytosol] + ADP [cytosol] + Ca2+ [extracellular space] | several | 3.6.3.-, 3.6.3.8, 7.2.2.h | Cecum_out_p_ctg_gfa_seq_fa_len_circular__1107530_1110124 or Cecum_out_p_ctg_gfa_seq_fa_len_circular__1287180_1289774 or Cecum_out_p_ctg_gfa_seq_fa_len_circular__957126_955306 | -
rxn10447_c0: calcium transport via ABC system | H2O [cytosol] + ATP [cytosol] + Ca2+ [extracellular space] → Phosphate [cytosol] + H+ [cytosol] + ADP [cytosol] + Ca2+ [cytosol] | several | 3.6.3.- | Cecum_out_p_ctg_gfa_seq_fa_len_circular__1107530_1110124 or Cecum_out_p_ctg_gfa_seq_fa_len_circular__1287180_1289774 or Cecum_out_p_ctg_gfa_seq_fa_len_circular__957126_955306 | -
rxn05516_c0: Cadmium-translocating P-type ATPase | H2O [cytosol] + ATP [cytosol] + Cd2+ [cytosol] → Phosphate [cytosol] + H+ [cytosol] + ADP [cytosol] + Cd2+ [extracellular space] | several | 3.6.3.3, 3.6.3.46, 3.A.3.-.- | Cecum_out_p_ctg_gfa_seq_fa_len_circular__1287162_1289768 or Cecum_out_p_ctg_gfa_seq_fa_len_circular__834604_832403 or Cecum_out_p_ctg_gfa_seq_fa_len_circular__957126_955306 | -
rxn10453_c0: cadmium transport in via ABC system | H2O [cytosol] + ATP [cytosol] + Cd2+ [extracellular space] → Phosphate [cytosol] + H+ [cytosol] + ADP [cytosol] + Cd2+ [cytosol] | several | - | Cecum_out_p_ctg_gfa_seq_fa_len_circular__1287162_1289768 or Cecum_out_p_ctg_gfa_seq_fa_len_circular__834604_832403 or Cecum_out_p_ctg_gfa_seq_fa_len_circular__957126_955306 | -
rxn05528_c0: Copper-transporting ATPase | H2O [cytosol] + ATP [cytosol] + Cu2+ [cytosol] → Phosphate [cytosol] + H+ [cytosol] + ADP [cytosol] + Cu2+ [extracellular space] | several | 3.6.3.-, 3.6.3.4, 3.A.3.-.- | Cecum_out_p_ctg_gfa_seq_fa_len_circular__834616_832457 or Cecum_out_p_ctg_gfa_seq_fa_len_circular__957126_955306 | -
rxn10481_c0: Copper transport via ABC system | H2O [cytosol] + ATP [cytosol] + Cu2+ [extracellular space] → Phosphate [cytosol] + H+ [cytosol] + ADP [cytosol] + Cu2+ [cytosol] | several | - | Cecum_out_p_ctg_gfa_seq_fa_len_circular__834616_832457 or Cecum_out_p_ctg_gfa_seq_fa_len_circular__957126_955306 | -